One subsystem of filtered-Reactions.tbl (DriesClose/Validation-PaRMMoSaHN), a genome-scale metabolic model of an organism or community that the file does not name: 4 reactions and 3 genes.

1. AMP:diphosphate phospho-D-ribosyltransferase, EC 2.4.2.8
   PRPP + Adenine => H+ + AMP + PPi  (cytosol)
   Genes: OCPOBL_10820 or OCPOBL_27605

2. GMP:diphosphate 5-phospho-alpha-D-ribosyltransferase, EC 2.4.2.22
   PRPP + Guanine => H+ + PPi + GMP  (cytosol)
   Genes: OCPOBL_10820 or OCPOBL_27605 or OCPOBL_27870

3. 1-(5'-Phosphoribosyl)-5-amino-4-imidazolecarboxamide:pyrophosphate phosphoribosyltransferase, EC 2.4.2.7
   PRPP + 5-Amino-4-imidazolecarboxyamide => H+ + PPi + AICAR  (cytosol)
   Genes: OCPOBL_10820

4. adenine phosphoribosyltransferase, EC 2.4.2.7
   H+ + PPi + AICAR <=> PRPP + C04051  (cytosol)
   Genes: OCPOBL_10820

Genes: OCPOBL_10820, OCPOBL_27605, OCPOBL_27870

Subsystem: glyphosate degradation III